. (ModelSEED/MicrobiomeNotebooks): Phenylalanine metabolism
Organism: Acidaminococcus fermentans DSM 20731
3 reactions and 9 genes.
The model file names no subsystems; reactions are grouped by the subsystem or pathway that their identifiers have in BiGG, VMH, KEGG or MetaCyc, so a group may be only a fragment of its pathway.

reaction | equation | compartment | EC | gene rule | PMID
2-phenylacetamide amidohydrolase | H2O + H+ + 2-Phenylacetamide <-> NH3 + PACT | cytosol | 3.5.1.4 | KEEIED_05655 | -
acetaldehyde:NAD+ oxidoreductase (CoA-acetylating) | NAD + CoA + Acetaldehyde <-> NADH + Acetyl-CoA + H+ | cytosol | 1.2.1.10 | KEEIED_00290 | -
L-Phenylalanine:2-oxoglutarate aminotransferase | 2-Oxoglutarate + L-Phenylalanine <-> L-Glutamate + Phenylpyruvate | cytosol | 2.6.1.1, 2.6.1.5, 2.6.1.57 | KEEIED_00895 or KEEIED_00980 or KEEIED_02540 or KEEIED_02550 or KEEIED_03775 or KEEIED_09480 or KEEIED_02540 or KEEIED_03775 or KEEIED_04820 | -